AGORA2 Comamonas terrigena NBRC 13299: Exchange/demand reaction
Organism: Comamonas terrigena NBRC 13299
132 reactions and 106 genes.

1. Demand for ATP, Cytosolic (DM_atp_c_)
   ATP + H2O -> ADP + H+ + phosphate  (cytosol)

2. DNA replication (dreplication)
   -> DNA replication  (cytosol)
   Genes: CT3_RS13790 and CT3_RS13800 and ygfZ [CT3_RS11630] and CT3_RS08385 and CT3_RS19380 and CT3_RS11970 and unknown gene and CT3_RS08880 and (thrS [CT3_RS10500] or CT3_RS12675) and unknown gene and CT3_RS11965 and unknown gene and greB [CT3_RS05460] and CT3_RS06000 and unknown gene and CT3_RS11050 and rpsO [CT3_RS05470] and unknown gene and (CT3_RS00790 or CT3_RS09285 or dinG [CT3_RS00060]) and unknown gene and CT3_RS14525 and CT3_RS01150 and CT3_RS11975

3. Protein biosynthesis (pbiosynthesis)
   -> Protein biosynthesis  (cytosol)
   Genes: gshA [CT3_RS20155] and rfbC [CT3_RS18535] and CT3_RS18525 and CT3_RS14460 and CT3_RS20150 and rfbB [CT3_RS18550] and CT3_RS18490 and CT3_RS13140 and CT3_RS11455 and CT3_RS20195 and CT3_RS12965 and unknown gene and smc [CT3_RS09980] and CT3_RS16895 and CT3_RS18510 and CT3_RS15080 and CT3_RS14330 and CT3_RS08630 and CT3_RS17540 and CT3_RS06110 and CT3_RS18495 and CT3_RS18475 and CT3_RS11960 and hflC [CT3_RS15340] and CT3_RS04750 and tadA [CT3_RS09210] and CT3_RS00045 and CT3_RS12960 and holA [CT3_RS20180] and CT3_RS18500 and rpoE [CT3_RS17270] and CT3_RS20185 and CT3_RS18485 and CT3_RS16740 and CT3_RS19110 and CT3_RS00020 and CT3_RS20145 and unknown gene and CT3_RS18555 and leuS [CT3_RS20190] and CT3_RS15200 and CT3_RS00025 and CT3_RS00030 and CT3_RS20175 and CT3_RS11060 and trkA [CT3_RS20165] and CT3_RS09995 and CT3_RS15205 and CT3_RS00035 and CT3_RS09985 and CT3_RS13100 and (CT3_RS18170 or glyQ [CT3_RS18520]) and CT3_RS17545 and CT3_RS15700 and CT3_RS19000 and truA [CT3_RS17100] and CT3_RS19115 and rfbA [CT3_RS18540] and CT3_RS08790 and rfbD [CT3_RS18545] and CT3_RS19105 and CT3_RS15725 and bluB [CT3_RS15065] and CT3_RS18530 and CT3_RS13125 and CT3_RS08425 and glyS [CT3_RS18515] and CT3_RS16745 and CT3_RS13105 and CT3_RS12955 and CT3_RS20160 and CT3_RS10090 and CT3_RS20170 and CT3_RS14300 and CT3_RS02945 and CT3_RS10260 and CT3_RS15695

4. RNA transcription (rtranscription)
   -> RNA transcription  (cytosol)
   Genes: CT3_RS06960 and CT3_RS08885 and unknown gene and CT3_RS19120 and accB [CT3_RS17720] and unknown gene and msrB [CT3_RS11955] and CT3_RS19125 and CT3_RS10195 and CT3_RS18480 and CT3_RS07620 and cobO [CT3_RS15070] and unknown gene

Boundary reactions, cytosol, leaves the system: 4-Hydroxy-benzyl alcohol; 5-deoxyribose; 5-Methylthio-D-ribose.

Boundary reactions, extracellular space, both ways: meso-2,6-Diaminoheptanedioate; 2-Hydroxyphenylacetate; L-cysteate(1-); Acetate; N-acetyl-D-glucosamine; Adenosylcobalamin; D-alanine; L-alanine; L-alanyl-L-aspartate; L-alanyl-L-glutamine; L-alanyl-L-glutamate; L-alanylglycine; L-alanyl-L-histidine; L-alanyl-L-leucine; L-alanyl-L-threonine; Allantoin; L-arabinose; Arbutin; L-asparagine; arsenite; arsenate; L-aspartate; (R)-3-hydroxybutyrate; butanesulfonate; calcium(2+); Cob(I)alamin; Cob(II)alamin; Cadmium; L-cysteinylglycine; Citrate; Chloride; Carbon dioxide; Co2+; cytosine; Cu2+; Cyanate; laurate; ethanesulfonate; Fe2+; Fe3+; Ferrichrome; Folate; D-Fructose; Fumarate; galactitol; D-Glucosamine; D-glucose; L-glutamine; L-glutamate; Glycine; Glycyl-L-asparagine; Glycyl-L-aspartate; glycine betaine; Glycerol 3-phosphate; Gly-Cys; Glycyl-L-glutamine; Glycyl-L-glutamate; Glycylleucine; Glycyl-L-methionine; Glycylphenylalanine; Glycylproline; Glycyl-L-tyrosine; proton; Water; hexanesulfonate; Hg2+; L-histidine; L-isoleucine; Isethionic acid; potassium; D-lactate; L-lactate; L-leucine; L-lysine; Maltose; D-Mannose; D-Methionine; L-methionine; L-methionyl-L-alanine; L-methionine-R-sulfoxide; L-Methionine Sulfoxide; magnesium; Mn2+; D-Mannitol; 3-(n-Morpholino)Propanesulfonic Acid; Menaquinone 7; methanesulfonate; Nitrous oxide; Sodium; Ammonium; NMN; Nitric oxide; Nitrite; Nitrate; O2; octadecanoate (n-C18:0); oxalate(2-); Lead; L-phenylalanine; Protoheme; hydrogenphosphate; Propionate; Diphosphate; L-proline; Salicin; D-glucitol; D-serine; L-serine; sulfate; Spermidine; Succinate; Sucrose; sulfoacetate; Taurine; Thiamin; Trehalose; thiosulfate(2-); tetradecanoate (n-C14:0); L-tyrosine; uracil; L-valine; Xanthine; Zinc.

Boundary reactions, cytosol, both ways: Produced biomass; Peptidoglycan polymer (n-1 subunits).